Path2Models BMID000000141572: Benzoxazinoid biosynthesis
Organism: Parvularcula bermudensis (strain ATCC BAA-594 / HTCC2503 / KCTC 12087)
1 reaction and 4 genes.
The model assigns no subsystems; reactions are grouped by the KEGG pathway of their KEGG reaction, so a group may be only a fragment of its pathway. Arrows are two-way because the pipeline did not curate directions.

1. (1S,2R)-1-C-(indol-3-yl)glycerol 3-phosphate D-glyceraldehyde-3-phosphate-lyase (MNXR5141_i), EC 4.1.2.8, 4.2.1.20
   indole + D-glyceraldehyde 3-phosphate ⇌ (1S,2R)-1-C-(indol-3-yl)glycerol 3-phosphate(2-)  (intracellular)
   Genes: PB2503_04587 or MetaCyc_GI0G_827_MONOMER or MetaCyc_GI0G_828_MONOMER or MetaCyc_GI0G_829_MONOMER